bsubtilis (hollowjellyfish0405/GEM-Analysis-gapseq-AlphaGEM-Zebrafish), a genome-scale metabolic model of an organism or community that the file does not name: subsystems with one or two reactions (part 1 of 5)

glycolate and glyoxylate degradation I
- H+ + 2 Glyoxalate -> CO2 + Tartronate semialdehyde in the cytosol. glyoxylate carboxy-lyase (dimerizing; tartronate-semialdehyde-forming) (EC 4.1.1.47), encoded by sp_P37251_P37251.
- ATP + Glycerate -> H+ + ADP + 2-Phospho-D-glycerate in the cytosol. ATP:(R)-glycerate 2-phosphotransferase (EC 2.7.1.165), encoded by sp_P42100_P42100.

pyruvate fermentation to acetoin III
- H+ + Pyruvate + TPP -> CO2 + 2-Hydroxyethyl-ThPP in the cytosol. pyruvate:thiamin diphosphate acetaldehydetransferase (decarboxylating) (EC 1.2.4.1), encoded by (sp_O31404_O31404 or sp_P37251_P37251 or sp_P96591_P96591 or sp_Q04789_Q04789) and (sp_O34591_O34591 or sp_P21882_P21882 or sp_P37252_P37252 or sp_P37941_P37941).

acetaldehyde biosynthesis II
- H+ + Pyruvate + TPP -> CO2 + 2-Hydroxyethyl-ThPP in the cytosol. pyruvate:thiamin diphosphate acetaldehydetransferase (decarboxylating) (EC 1.2.4.1), encoded by (sp_O31404_O31404 or sp_P37251_P37251 or sp_P96591_P96591 or sp_Q04789_Q04789) and (sp_O34591_O34591 or sp_P21882_P21882 or sp_P37252_P37252 or sp_P37941_P37941).

alkylnitronates degradation
- O2 + 2 2-Nitropropane -> 2 H+ + 2 Nitrite + 2 Acetone in the cytosol. 2-Nitropropane:oxygen 2-oxidoreductase (EC 1.13.12.16, 1.13.11.32), encoded by sp_O05413_O05413 and sp_O34787_O34787.
- 5 H+ + Nitrite + 3 NADPH -> 2 H2O + NH3 + 3 NADP in the cytosol. Nitrite reductase (NAD(P)H) (EC 1.7.1.4, 1.6.6.4), encoded by (sp_P42433_P42433 or sp_P42435_P42435) and sp_P42436_P42436.

actinomycin D biosynthesis
- 3 O2 + 4 o-Aminophenol -> 6 H2O + 2 Isophenoxazine in the cytosol. 2-aminophenol:oxygen oxidoreductase (dimerizing) (EC 1.10.3.4), encoded by sp_P07788_P07788.
- O2 + 2 o-Aminophenol -> 2 H2O + 2 1,2-Benzoquinone monoimine in the cytosol. 2-aminophenol:oxygen oxidoreductase (EC 1.10.3.4), encoded by sp_P07788_P07788.

arsenite oxidation I (respiratory)
- 4 H+ + O2 + 4 Cytochrome c2+ -> 2 H2O + 4 Cytochrome c3+ in the cytosol. Ferrocytochrome-c:oxygen oxidoreductase (EC 1.9.3.1), encoded by (sp_P24010_P24010 or sp_P34956_P34956) and sp_P24011_P24011 and sp_P24012_P24012 and (sp_P24013_P24013 or sp_P34959_P34959).

arsenite to oxygen electron transfer (via azurin)
- 4 H+ + O2 + 4 Cytochrome c2+ -> 2 H2O + 4 Cytochrome c3+ in the cytosol. Ferrocytochrome-c:oxygen oxidoreductase (EC 1.9.3.1), encoded by (sp_P24010_P24010 or sp_P34956_P34956) and sp_P24011_P24011 and sp_P24012_P24012 and (sp_P24013_P24013 or sp_P34959_P34959).

dipyrromethane cofactor biosynthesis
- H2O + 4 Porphobilinogen -> 4 NH3 + Hydroxymethylbilane in the cytosol. porphobilinogen:(4-[2-carboxyethyl]-3-[carboxymethyl]pyrrol-2-yl)methyltransferase (hydrolysing) (EC 2.5.1.61, 4.3.1.8), encoded by sp_P16616_P16616.

PWY2B4Q-9
- H2O + ATP -> Phosphate + H+ + ADP in the cytosol. ATP phosphohydrolase (protein-secreting) (EC 7.1.2.2, 3.6.3.14), encoded by ((sp_C0SP98_C0SP98 or sp_O05519_O05519 or sp_O06476_O06476 or sp_O06967_O06967 or sp_O07549_O07549 or sp_O07550_O07550 or sp_O31502_O31502 or sp_O31658_O31658 or sp_O31707_O31707 or sp_O31708_O31708 or sp_O31716_O31716 or sp_O32151_O32151 or sp_O34512_O34512 or sp_P23445_P23445 or sp_P24136_P24136 or sp_P24137_P24137 or sp_P26905_P26905 or sp_P36947_P36947 or sp_P42064_P42064 or sp_P42954_P42954 or sp_P45861_P45861 or sp_P54537_P54537 or sp_P54718_P54718 or sp_P54954_P54954 or sp_P68579_P68579 or sp_P71021_P71021 or sp_P80866_P80866 or sp_P94440_P94440 or sp_Q45460_Q45460) and (sp_O32081_O32081 or sp_P37808_P37808) and sp_P37809_P37809 and sp_P37810_P37810 and sp_P37812_P37812 and (sp_P46341_P46341 or sp_P46342_P46342) and (sp_P54719_P54719 or sp_P71082_P71082 or sp_P94367_P94367) and sp_P94366_P94366) or sp_O35013_O35013 or sp_Q796Z1_Q796Z1.
- H2O [cytosol] + ATP [cytosol] + kdo2-lipid a [cytosol] -> Phosphate [cytosol] + H+ [cytosol] + ADP [cytosol] + kdo2-lipid a [extracellular space]. ATP phosphohydrolase (lipopolysaccharide-exporting) (EC 7.5.2.5, 3.6.3.39), encoded by sp_P45861_P45861.

arsenate detoxification III (mycothiol)
- H2O + ATP -> Phosphate + H+ + ADP in the cytosol. ATP phosphohydrolase (protein-secreting) (EC 7.1.2.2, 3.6.3.14), encoded by ((sp_C0SP98_C0SP98 or sp_O05519_O05519 or sp_O06476_O06476 or sp_O06967_O06967 or sp_O07549_O07549 or sp_O07550_O07550 or sp_O31502_O31502 or sp_O31658_O31658 or sp_O31707_O31707 or sp_O31708_O31708 or sp_O31716_O31716 or sp_O32151_O32151 or sp_O34512_O34512 or sp_P23445_P23445 or sp_P24136_P24136 or sp_P24137_P24137 or sp_P26905_P26905 or sp_P36947_P36947 or sp_P42064_P42064 or sp_P42954_P42954 or sp_P45861_P45861 or sp_P54537_P54537 or sp_P54718_P54718 or sp_P54954_P54954 or sp_P68579_P68579 or sp_P71021_P71021 or sp_P80866_P80866 or sp_P94440_P94440 or sp_Q45460_Q45460) and (sp_O32081_O32081 or sp_P37808_P37808) and sp_P37809_P37809 and sp_P37810_P37810 and sp_P37812_P37812 and (sp_P46341_P46341 or sp_P46342_P46342) and (sp_P54719_P54719 or sp_P71082_P71082 or sp_P94367_P94367) and sp_P94366_P94366) or sp_O35013_O35013 or sp_Q796Z1_Q796Z1.
- H2O [cytosol] + ATP [cytosol] + fe3 [extracellular space] -> Phosphate [cytosol] + H+ [cytosol] + ADP [cytosol] + fe3 [cytosol]. ATP phosphohydrolase (ferric-ion-transporting) (EC 3.6.3.30, 7.2.2.e), encoded by sp_C0SP98_C0SP98 or sp_O05253_O05253 or sp_O05519_O05519 or sp_O06476_O06476 or sp_O31716_O31716 or sp_O32151_O32151 or sp_O34512_O34512 or sp_O34992_O34992 or sp_P24136_P24136 or sp_P26905_P26905 or sp_P36947_P36947 or sp_P39456_P39456 or sp_P42064_P42064 or sp_P54537_P54537 or sp_P54954_P54954 or sp_P94440_P94440 or sp_Q45460_Q45460 or sp_O31568_O31568 or sp_O31688_O31688 or sp_O32188_O32188 or sp_O32220_O32220 or sp_O34338_O34338 or sp_O34451_O34451 or sp_O34966_O34966 or sp_P08065_P08065 or sp_P40410_P40410 or sp_P49938_P49938 or sp_P71082_P71082.

oleandomycin activation/inactivation
- H2O + ATP -> Phosphate + H+ + ADP in the cytosol. ATP phosphohydrolase (protein-secreting) (EC 7.1.2.2, 3.6.3.14), encoded by ((sp_C0SP98_C0SP98 or sp_O05519_O05519 or sp_O06476_O06476 or sp_O06967_O06967 or sp_O07549_O07549 or sp_O07550_O07550 or sp_O31502_O31502 or sp_O31658_O31658 or sp_O31707_O31707 or sp_O31708_O31708 or sp_O31716_O31716 or sp_O32151_O32151 or sp_O34512_O34512 or sp_P23445_P23445 or sp_P24136_P24136 or sp_P24137_P24137 or sp_P26905_P26905 or sp_P36947_P36947 or sp_P42064_P42064 or sp_P42954_P42954 or sp_P45861_P45861 or sp_P54537_P54537 or sp_P54718_P54718 or sp_P54954_P54954 or sp_P68579_P68579 or sp_P71021_P71021 or sp_P80866_P80866 or sp_P94440_P94440 or sp_Q45460_Q45460) and (sp_O32081_O32081 or sp_P37808_P37808) and sp_P37809_P37809 and sp_P37810_P37810 and sp_P37812_P37812 and (sp_P46341_P46341 or sp_P46342_P46342) and (sp_P54719_P54719 or sp_P71082_P71082 or sp_P94367_P94367) and sp_P94366_P94366) or sp_O35013_O35013 or sp_Q796Z1_Q796Z1.
- H2O [cytosol] + ATP [cytosol] + Puromycin [cytosol] -> Phosphate [cytosol] + H+ [cytosol] + ADP [cytosol] + Puromycin [extracellular space]. xenobiotic-transporting ATPase (EC 7.6.2.2, 3.6.3.44), encoded by (sp_O06967_O06967 or sp_O07549_O07549 or sp_O07550_O07550 or sp_O31707_O31707 or sp_O31708_O31708 or sp_P45861_P45861 or sp_P54718_P54718 or sp_P68579_P68579 or sp_P80866_P80866) and (sp_P54719_P54719 or sp_P71082_P71082 or sp_P94367_P94367) and sp_P94366_P94366.

arsenate detoxification II
- H2O + ATP -> Phosphate + H+ + ADP in the cytosol. ATP phosphohydrolase (protein-secreting) (EC 7.1.2.2, 3.6.3.14), encoded by ((sp_C0SP98_C0SP98 or sp_O05519_O05519 or sp_O06476_O06476 or sp_O06967_O06967 or sp_O07549_O07549 or sp_O07550_O07550 or sp_O31502_O31502 or sp_O31658_O31658 or sp_O31707_O31707 or sp_O31708_O31708 or sp_O31716_O31716 or sp_O32151_O32151 or sp_O34512_O34512 or sp_P23445_P23445 or sp_P24136_P24136 or sp_P24137_P24137 or sp_P26905_P26905 or sp_P36947_P36947 or sp_P42064_P42064 or sp_P42954_P42954 or sp_P45861_P45861 or sp_P54537_P54537 or sp_P54718_P54718 or sp_P54954_P54954 or sp_P68579_P68579 or sp_P71021_P71021 or sp_P80866_P80866 or sp_P94440_P94440 or sp_Q45460_Q45460) and (sp_O32081_O32081 or sp_P37808_P37808) and sp_P37809_P37809 and sp_P37810_P37810 and sp_P37812_P37812 and (sp_P46341_P46341 or sp_P46342_P46342) and (sp_P54719_P54719 or sp_P71082_P71082 or sp_P94367_P94367) and sp_P94366_P94366) or sp_O35013_O35013 or sp_Q796Z1_Q796Z1.
- H2O [cytosol] + ATP [cytosol] + fe3 [extracellular space] -> Phosphate [cytosol] + H+ [cytosol] + ADP [cytosol] + fe3 [cytosol]. ATP phosphohydrolase (ferric-ion-transporting) (EC 3.6.3.30, 7.2.2.e), encoded by sp_C0SP98_C0SP98 or sp_O05253_O05253 or sp_O05519_O05519 or sp_O06476_O06476 or sp_O31716_O31716 or sp_O32151_O32151 or sp_O34512_O34512 or sp_O34992_O34992 or sp_P24136_P24136 or sp_P26905_P26905 or sp_P36947_P36947 or sp_P39456_P39456 or sp_P42064_P42064 or sp_P54537_P54537 or sp_P54954_P54954 or sp_P94440_P94440 or sp_Q45460_Q45460 or sp_O31568_O31568 or sp_O31688_O31688 or sp_O32188_O32188 or sp_O32220_O32220 or sp_O34338_O34338 or sp_O34451_O34451 or sp_O34966_O34966 or sp_P08065_P08065 or sp_P40410_P40410 or sp_P49938_P49938 or sp_P71082_P71082.

roxarsone degradation I
- H2O + ATP -> Phosphate + H+ + ADP in the cytosol. ATP phosphohydrolase (protein-secreting) (EC 7.1.2.2, 3.6.3.14), encoded by ((sp_C0SP98_C0SP98 or sp_O05519_O05519 or sp_O06476_O06476 or sp_O06967_O06967 or sp_O07549_O07549 or sp_O07550_O07550 or sp_O31502_O31502 or sp_O31658_O31658 or sp_O31707_O31707 or sp_O31708_O31708 or sp_O31716_O31716 or sp_O32151_O32151 or sp_O34512_O34512 or sp_P23445_P23445 or sp_P24136_P24136 or sp_P24137_P24137 or sp_P26905_P26905 or sp_P36947_P36947 or sp_P42064_P42064 or sp_P42954_P42954 or sp_P45861_P45861 or sp_P54537_P54537 or sp_P54718_P54718 or sp_P54954_P54954 or sp_P68579_P68579 or sp_P71021_P71021 or sp_P80866_P80866 or sp_P94440_P94440 or sp_Q45460_Q45460) and (sp_O32081_O32081 or sp_P37808_P37808) and sp_P37809_P37809 and sp_P37810_P37810 and sp_P37812_P37812 and (sp_P46341_P46341 or sp_P46342_P46342) and (sp_P54719_P54719 or sp_P71082_P71082 or sp_P94367_P94367) and sp_P94366_P94366) or sp_O35013_O35013 or sp_Q796Z1_Q796Z1.
- H2O [cytosol] + ATP [cytosol] + fe3 [extracellular space] -> Phosphate [cytosol] + H+ [cytosol] + ADP [cytosol] + fe3 [cytosol]. ATP phosphohydrolase (ferric-ion-transporting) (EC 3.6.3.30, 7.2.2.e), encoded by sp_C0SP98_C0SP98 or sp_O05253_O05253 or sp_O05519_O05519 or sp_O06476_O06476 or sp_O31716_O31716 or sp_O32151_O32151 or sp_O34512_O34512 or sp_O34992_O34992 or sp_P24136_P24136 or sp_P26905_P26905 or sp_P36947_P36947 or sp_P39456_P39456 or sp_P42064_P42064 or sp_P54537_P54537 or sp_P54954_P54954 or sp_P94440_P94440 or sp_Q45460_Q45460 or sp_O31568_O31568 or sp_O31688_O31688 or sp_O32188_O32188 or sp_O32220_O32220 or sp_O34338_O34338 or sp_O34451_O34451 or sp_O34966_O34966 or sp_P08065_P08065 or sp_P40410_P40410 or sp_P49938_P49938 or sp_P71082_P71082.

PWY-8421
- H2O + ATP -> Phosphate + H+ + ADP in the cytosol. ATP phosphohydrolase (protein-secreting) (EC 7.1.2.2, 3.6.3.14), encoded by ((sp_C0SP98_C0SP98 or sp_O05519_O05519 or sp_O06476_O06476 or sp_O06967_O06967 or sp_O07549_O07549 or sp_O07550_O07550 or sp_O31502_O31502 or sp_O31658_O31658 or sp_O31707_O31707 or sp_O31708_O31708 or sp_O31716_O31716 or sp_O32151_O32151 or sp_O34512_O34512 or sp_P23445_P23445 or sp_P24136_P24136 or sp_P24137_P24137 or sp_P26905_P26905 or sp_P36947_P36947 or sp_P42064_P42064 or sp_P42954_P42954 or sp_P45861_P45861 or sp_P54537_P54537 or sp_P54718_P54718 or sp_P54954_P54954 or sp_P68579_P68579 or sp_P71021_P71021 or sp_P80866_P80866 or sp_P94440_P94440 or sp_Q45460_Q45460) and (sp_O32081_O32081 or sp_P37808_P37808) and sp_P37809_P37809 and sp_P37810_P37810 and sp_P37812_P37812 and (sp_P46341_P46341 or sp_P46342_P46342) and (sp_P54719_P54719 or sp_P71082_P71082 or sp_P94367_P94367) and sp_P94366_P94366) or sp_O35013_O35013 or sp_Q796Z1_Q796Z1.
- H2O [cytosol] + ATP [cytosol] + kdo2-lipid a [cytosol] -> Phosphate [cytosol] + H+ [cytosol] + ADP [cytosol] + kdo2-lipid a [extracellular space]. ATP phosphohydrolase (lipopolysaccharide-exporting) (EC 7.5.2.5, 3.6.3.39), encoded by sp_P45861_P45861.

PWY-8422
- H2O + ATP -> Phosphate + H+ + ADP in the cytosol. ATP phosphohydrolase (protein-secreting) (EC 7.1.2.2, 3.6.3.14), encoded by ((sp_C0SP98_C0SP98 or sp_O05519_O05519 or sp_O06476_O06476 or sp_O06967_O06967 or sp_O07549_O07549 or sp_O07550_O07550 or sp_O31502_O31502 or sp_O31658_O31658 or sp_O31707_O31707 or sp_O31708_O31708 or sp_O31716_O31716 or sp_O32151_O32151 or sp_O34512_O34512 or sp_P23445_P23445 or sp_P24136_P24136 or sp_P24137_P24137 or sp_P26905_P26905 or sp_P36947_P36947 or sp_P42064_P42064 or sp_P42954_P42954 or sp_P45861_P45861 or sp_P54537_P54537 or sp_P54718_P54718 or sp_P54954_P54954 or sp_P68579_P68579 or sp_P71021_P71021 or sp_P80866_P80866 or sp_P94440_P94440 or sp_Q45460_Q45460) and (sp_O32081_O32081 or sp_P37808_P37808) and sp_P37809_P37809 and sp_P37810_P37810 and sp_P37812_P37812 and (sp_P46341_P46341 or sp_P46342_P46342) and (sp_P54719_P54719 or sp_P71082_P71082 or sp_P94367_P94367) and sp_P94366_P94366) or sp_O35013_O35013 or sp_Q796Z1_Q796Z1.
- H2O [cytosol] + ATP [cytosol] + kdo2-lipid a [cytosol] -> Phosphate [cytosol] + H+ [cytosol] + ADP [cytosol] + kdo2-lipid a [extracellular space]. ATP phosphohydrolase (lipopolysaccharide-exporting) (EC 7.5.2.5, 3.6.3.39), encoded by sp_P45861_P45861.

PWY-8423
- H2O + ATP -> Phosphate + H+ + ADP in the cytosol. ATP phosphohydrolase (protein-secreting) (EC 7.1.2.2, 3.6.3.14), encoded by ((sp_C0SP98_C0SP98 or sp_O05519_O05519 or sp_O06476_O06476 or sp_O06967_O06967 or sp_O07549_O07549 or sp_O07550_O07550 or sp_O31502_O31502 or sp_O31658_O31658 or sp_O31707_O31707 or sp_O31708_O31708 or sp_O31716_O31716 or sp_O32151_O32151 or sp_O34512_O34512 or sp_P23445_P23445 or sp_P24136_P24136 or sp_P24137_P24137 or sp_P26905_P26905 or sp_P36947_P36947 or sp_P42064_P42064 or sp_P42954_P42954 or sp_P45861_P45861 or sp_P54537_P54537 or sp_P54718_P54718 or sp_P54954_P54954 or sp_P68579_P68579 or sp_P71021_P71021 or sp_P80866_P80866 or sp_P94440_P94440 or sp_Q45460_Q45460) and (sp_O32081_O32081 or sp_P37808_P37808) and sp_P37809_P37809 and sp_P37810_P37810 and sp_P37812_P37812 and (sp_P46341_P46341 or sp_P46342_P46342) and (sp_P54719_P54719 or sp_P71082_P71082 or sp_P94367_P94367) and sp_P94366_P94366) or sp_O35013_O35013 or sp_Q796Z1_Q796Z1.
- H2O [cytosol] + ATP [cytosol] + kdo2-lipid a [cytosol] -> Phosphate [cytosol] + H+ [cytosol] + ADP [cytosol] + kdo2-lipid a [extracellular space]. ATP phosphohydrolase (lipopolysaccharide-exporting) (EC 7.5.2.5, 3.6.3.39), encoded by sp_P45861_P45861.

PI-ABC-TRANS
- H2O + ATP -> Phosphate + H+ + ADP in the cytosol. ATP phosphohydrolase (protein-secreting) (EC 7.1.2.2, 3.6.3.14), encoded by ((sp_C0SP98_C0SP98 or sp_O05519_O05519 or sp_O06476_O06476 or sp_O06967_O06967 or sp_O07549_O07549 or sp_O07550_O07550 or sp_O31502_O31502 or sp_O31658_O31658 or sp_O31707_O31707 or sp_O31708_O31708 or sp_O31716_O31716 or sp_O32151_O32151 or sp_O34512_O34512 or sp_P23445_P23445 or sp_P24136_P24136 or sp_P24137_P24137 or sp_P26905_P26905 or sp_P36947_P36947 or sp_P42064_P42064 or sp_P42954_P42954 or sp_P45861_P45861 or sp_P54537_P54537 or sp_P54718_P54718 or sp_P54954_P54954 or sp_P68579_P68579 or sp_P71021_P71021 or sp_P80866_P80866 or sp_P94440_P94440 or sp_Q45460_Q45460) and (sp_O32081_O32081 or sp_P37808_P37808) and sp_P37809_P37809 and sp_P37810_P37810 and sp_P37812_P37812 and (sp_P46341_P46341 or sp_P46342_P46342) and (sp_P54719_P54719 or sp_P71082_P71082 or sp_P94367_P94367) and sp_P94366_P94366) or sp_O35013_O35013 or sp_Q796Z1_Q796Z1.
- H2O [cytosol] + ATP [cytosol] + Phosphate [extracellular space] -> 2 Phosphate [cytosol] + H+ [cytosol] + ADP [cytosol]. phosphate-transporting ATPase (EC 3.6.3.27, 3.A.1.7.-, 7.3.2.1), encoded by ((sp_C0SP98_C0SP98 or sp_O06967_O06967 or sp_O07549_O07549 or sp_O07550_O07550 or sp_O31707_O31707 or sp_O31708_O31708 or sp_O34900_O34900 or sp_O34992_O34992 or sp_P24136_P24136 or sp_P24137_P24137 or sp_P26905_P26905 or sp_P39456_P39456 or sp_P42064_P42064 or sp_P42065_P42065 or sp_P45861_P45861 or sp_P54537_P54537 or sp_P54718_P54718 or sp_P54719_P54719 or sp_P54954_P54954 or sp_P71082_P71082 or sp_Q45460_Q45460) and (sp_P46341_P46341 or sp_P46342_P46342) and sp_P94367_P94367) or sp_O32151_O32151 or sp_P09124_P09124 or sp_P94528_P94528.

NA-F0F1ATPSYN
- H2O + ATP -> Phosphate + H+ + ADP in the cytosol. ATP phosphohydrolase (protein-secreting) (EC 7.1.2.2, 3.6.3.14), encoded by ((sp_C0SP98_C0SP98 or sp_O05519_O05519 or sp_O06476_O06476 or sp_O06967_O06967 or sp_O07549_O07549 or sp_O07550_O07550 or sp_O31502_O31502 or sp_O31658_O31658 or sp_O31707_O31707 or sp_O31708_O31708 or sp_O31716_O31716 or sp_O32151_O32151 or sp_O34512_O34512 or sp_P23445_P23445 or sp_P24136_P24136 or sp_P24137_P24137 or sp_P26905_P26905 or sp_P36947_P36947 or sp_P42064_P42064 or sp_P42954_P42954 or sp_P45861_P45861 or sp_P54537_P54537 or sp_P54718_P54718 or sp_P54954_P54954 or sp_P68579_P68579 or sp_P71021_P71021 or sp_P80866_P80866 or sp_P94440_P94440 or sp_Q45460_Q45460) and (sp_O32081_O32081 or sp_P37808_P37808) and sp_P37809_P37809 and sp_P37810_P37810 and sp_P37812_P37812 and (sp_P46341_P46341 or sp_P46342_P46342) and (sp_P54719_P54719 or sp_P71082_P71082 or sp_P94367_P94367) and sp_P94366_P94366) or sp_O35013_O35013 or sp_Q796Z1_Q796Z1.

iron reduction and absorption
- NADH + 2 fe3 -> H+ + NAD + 2 Fe2+ in the cytosol. Fe2+:NAD+ oxidoreductase (EC 1.16.1.7), no gene assigned.

L-glutamate biosynthesis IV
- NAD + 2 L-Glutamate <-> H+ + NADH + 2-Oxoglutarate + L-Glutamine in the cytosol. L-glutamate:NAD+ oxidoreductase (transaminating) (EC 1.4.1.14), encoded by sp_O34399_O34399 and sp_P39812_P39812.

glutathione-peroxide redox reactions
- NAD + 2 GSH <-> H+ + NADH + Oxidized glutathione in the cytosol. glutathione:NAD+ oxidoreductase (EC 1.8.1.7, 1.6.4.2), encoded by sp_P21880_P21880.
- 2 GSH + NADP <-> H+ + Oxidized glutathione + NADPH in the cytosol. glutathione:NADP+ oxidoreductase (EC 1.8.1.7, 1.6.4.2), encoded by sp_P21880_P21880.

L-glutamine degradation II
- H+ + 2-Oxoglutarate + L-Glutamine + NADPH -> 2 L-Glutamate + NADP in the cytosol. L-Glutamate:NADP+ oxidoreductase (transaminating) (EC 1.4.1.13, 2.6.1.53), encoded by sp_O34399_O34399 and sp_P39812_P39812.

urea degradation II
- H2O + 2 H+ + Urea -> CO2 + 2 NH3 in the cytosol. Urea amidohydrolase (EC 3.5.1.5), encoded by sp_P71035_P71035 and sp_P75030_P75030 and sp_P77837_P77837.

carbon tetrachloride degradation II
- NADP + Formate -> CO2 + NADPH in the cytosol. Formate:NADP+ oxidoreductase (EC 1.17.1.10), encoded by sp_O34720_O34720 or sp_P42434_P42434 or sp_Q795Y4_Q795Y4.

NAD biosynthesis III (from nicotinamide)
- ATP + Nicotinamide ribonucleotide <-> PPi + NAD in the cytosol. ATP:nicotinamide-nucleotide adenylyltransferase (EC 2.7.7.18), encoded by sp_P54455_P54455.
- ATP + Nicotinate ribonucleotide <-> PPi + Deamido-NAD in the cytosol. ATP:nicotinamide-nucleotide adenylyltransferase (EC 2.7.7.18), encoded by sp_P54455_P54455.

NAD salvage pathway IV (from nicotinamide riboside)
- ATP + Nicotinamide ribonucleotide <-> PPi + NAD in the cytosol. ATP:nicotinamide-nucleotide adenylyltransferase (EC 2.7.7.18), encoded by sp_P54455_P54455.
- ATP + Nicotinate ribonucleotide <-> PPi + Deamido-NAD in the cytosol. ATP:nicotinamide-nucleotide adenylyltransferase (EC 2.7.7.18), encoded by sp_P54455_P54455.

guadinomine B biosynthesis
- H2O + CO2 + NH3 + 2 ATP -> Phosphate + 3 H+ + 2 ADP + Carbamoylphosphate in the cytosol. Carbon-dioxide:ammonia ligase (ADP-forming,carbamate-phosphorylating) (EC 6.3.4.16, 2.7.2.5), encoded by sp_P18185_P18185 or sp_P25994_P25994.

flavin biosynthesis IV (mammalian)
- Riboflavin + ATP -> H+ + ADP + FMN in the cytosol. ATP:riboflavin 5'-phosphotransferase (EC 2.7.1.26), encoded by sp_P94465_P94465.
- ATP + FMN <-> PPi + FAD in the cytosol. ATP:FMN adenylyltransferase (EC 2.7.7.2), encoded by sp_P54575_P54575.

ethylene biosynthesis I (plants)
- H2O + ATP + L-Methionine -> PPi + Phosphate + H+ + S-Adenosyl-L-methionine in the cytosol. ATP:L-methionine S-adenosyltransferase (EC 2.5.1.6, 2.4.2.13), encoded by sp_P54419_P54419.
- H2O + ATP + Selenomethionine -> PPi + Phosphate + H+ + Se-Adenosylselenomethionine in the cytosol. ATP:L-selenomethione S-adenosyltransferase (EC 2.5.1.6, 2.4.2.13), encoded by sp_P54419_P54419.

L-methionine degradation I (to L-homocysteine)
- H2O + ATP + L-Methionine -> PPi + Phosphate + H+ + S-Adenosyl-L-methionine in the cytosol. ATP:L-methionine S-adenosyltransferase (EC 2.5.1.6, 2.4.2.13), encoded by sp_P54419_P54419.
- H2O + ATP + Selenomethionine -> PPi + Phosphate + H+ + Se-Adenosylselenomethionine in the cytosol. ATP:L-selenomethione S-adenosyltransferase (EC 2.5.1.6, 2.4.2.13), encoded by sp_P54419_P54419.

2'-deoxymugineic acid phytosiderophore biosynthesis
- H2O + ATP + L-Methionine -> PPi + Phosphate + H+ + S-Adenosyl-L-methionine in the cytosol. ATP:L-methionine S-adenosyltransferase (EC 2.5.1.6, 2.4.2.13), encoded by sp_P54419_P54419.
- H2O + ATP + Selenomethionine -> PPi + Phosphate + H+ + Se-Adenosylselenomethionine in the cytosol. ATP:L-selenomethione S-adenosyltransferase (EC 2.5.1.6, 2.4.2.13), encoded by sp_P54419_P54419.

S-adenosyl-L-methionine biosynthesis
- H2O + ATP + L-Methionine -> PPi + Phosphate + H+ + S-Adenosyl-L-methionine in the cytosol. ATP:L-methionine S-adenosyltransferase (EC 2.5.1.6, 2.4.2.13), encoded by sp_P54419_P54419.
- H2O + ATP + Selenomethionine -> PPi + Phosphate + H+ + Se-Adenosylselenomethionine in the cytosol. ATP:L-selenomethione S-adenosyltransferase (EC 2.5.1.6, 2.4.2.13), encoded by sp_P54419_P54419.

spermine biosynthesis
- H+ + S-Adenosyl-L-methionine -> CO2 + S-Adenosylmethioninamine in the cytosol. S-adenosyl-L-methionine carboxy-lyase [(5-deoxy-5-adenosyl)(3-aminopropyl)methylsulfonium-forming] (EC 4.1.1.50), encoded by sp_O34426_O34426.
- S-Adenosylmethioninamine + Spermidine <-> H+ + 5-Methylthioadenosine + Spermine in the cytosol. S-adenosylmethioninamine:spermidine 3-aminopropyltransferase (EC 2.5.1.16), no gene assigned.

aminopropylcadaverine biosynthesis
- H+ + S-Adenosyl-L-methionine -> CO2 + S-Adenosylmethioninamine in the cytosol. S-adenosyl-L-methionine carboxy-lyase [(5-deoxy-5-adenosyl)(3-aminopropyl)methylsulfonium-forming] (EC 4.1.1.50), encoded by sp_O34426_O34426.

spermidine biosynthesis III
- H+ + S-Adenosyl-L-methionine -> CO2 + S-Adenosylmethioninamine in the cytosol. S-adenosyl-L-methionine carboxy-lyase [(5-deoxy-5-adenosyl)(3-aminopropyl)methylsulfonium-forming] (EC 4.1.1.50), encoded by sp_O34426_O34426.
- H+ + L-Arginine -> CO2 + Agmatine in the cytosol. L-arginine carboxy-lyase (agmatine-forming) (EC 4.1.1.19), encoded by sp_P21885_P21885 or sp_P37536_P37536.

adenine and adenosine salvage VI
- ATP + Adenosine -> H+ + AMP + ADP in the cytosol. ATP:adenosine 5'-phosphotransferase (EC 2.7.1.74), encoded by sp_P37529_P37529.

PWY-5386-1
- 2 Cytochrome c3+ + D-Lactate -> 2 H+ + Pyruvate + 2 Cytochrome c2+ in the cytosol. (R)-Lactate:ferricytochrome-c 2-oxidoreductase (EC 1.1.2.4), encoded by sp_P94535_P94535.

L-lactaldehyde degradation (aerobic)
- H2O + NAD + 2-Oxopropanal -> 2 H+ + Pyruvate + NADH in the cytosol. Pyruvaldehyde:NAD+ oxidoreductase (EC 1.2.1.22), encoded by sp_O06478_O06478 or sp_O34660_O34660 or sp_P39634_P39634 or sp_P42236_P42236 or sp_P42412_P42412 or sp_P71016_P71016 or sp_P94358_P94358 or sp_P94391_P94391 or sp_P94428_P94428.
- H2O + NAD + L-Lactaldehyde -> 2 H+ + NADH + L-Lactate in the cytosol. (S)-lactaldehyde:NAD+ oxidoreductase (EC 1.2.1.21), encoded by sp_O06478_O06478 or sp_O34660_O34660 or sp_P39634_P39634 or sp_P42236_P42236 or sp_P42412_P42412 or sp_P71016_P71016 or sp_P94358_P94358 or sp_P94391_P94391 or sp_P94428_P94428.

lactate biosynthesis (archaea)
- H2O + NAD + 2-Oxopropanal -> 2 H+ + Pyruvate + NADH in the cytosol. Pyruvaldehyde:NAD+ oxidoreductase (EC 1.2.1.22), encoded by sp_O06478_O06478 or sp_O34660_O34660 or sp_P39634_P39634 or sp_P42236_P42236 or sp_P42412_P42412 or sp_P71016_P71016 or sp_P94358_P94358 or sp_P94391_P94391 or sp_P94428_P94428.
- H2O + NAD + L-Lactaldehyde -> 2 H+ + NADH + L-Lactate in the cytosol. (S)-lactaldehyde:NAD+ oxidoreductase (EC 1.2.1.21), encoded by sp_O06478_O06478 or sp_O34660_O34660 or sp_P39634_P39634 or sp_P42236_P42236 or sp_P42412_P42412 or sp_P71016_P71016 or sp_P94358_P94358 or sp_P94391_P94391 or sp_P94428_P94428.

methylglyoxal degradation VII
- H2O + NAD + 2-Oxopropanal -> 2 H+ + Pyruvate + NADH in the cytosol. Pyruvaldehyde:NAD+ oxidoreductase (EC 1.2.1.22), encoded by sp_O06478_O06478 or sp_O34660_O34660 or sp_P39634_P39634 or sp_P42236_P42236 or sp_P42412_P42412 or sp_P71016_P71016 or sp_P94358_P94358 or sp_P94391_P94391 or sp_P94428_P94428.
- H2O + NAD + D-Lactaldehyde -> 2 H+ + NADH + D-Lactate in the cytosol. (R)-Lactaldehyde:NAD+ 2-oxidoreductase (EC 1.2.1.47), encoded by sp_O06478_O06478 or sp_O34660_O34660 or sp_P39634_P39634 or sp_P42236_P42236 or sp_P42412_P42412 or sp_P71016_P71016 or sp_P94358_P94358 or sp_P94391_P94391 or sp_P94428_P94428.

L-rhamnose degradation II
- H2O + NAD + 2-Oxopropanal -> 2 H+ + Pyruvate + NADH in the cytosol. Pyruvaldehyde:NAD+ oxidoreductase (EC 1.2.1.22), encoded by sp_O06478_O06478 or sp_O34660_O34660 or sp_P39634_P39634 or sp_P42236_P42236 or sp_P42412_P42412 or sp_P71016_P71016 or sp_P94358_P94358 or sp_P94391_P94391 or sp_P94428_P94428.
- H2O + NAD + L-Lactaldehyde -> 2 H+ + NADH + L-Lactate in the cytosol. (S)-lactaldehyde:NAD+ oxidoreductase (EC 1.2.1.21), encoded by sp_O06478_O06478 or sp_O34660_O34660 or sp_P39634_P39634 or sp_P42236_P42236 or sp_P42412_P42412 or sp_P71016_P71016 or sp_P94358_P94358 or sp_P94391_P94391 or sp_P94428_P94428.

L-malate degradation II
- NAD + L-Malate -> CO2 + Pyruvate + NADH in the cytosol. (S)-malate:NAD+ oxidoreductase (decarboxylating) (EC 1.1.1.38), encoded by sp_O34389_O34389 or sp_P45868_P45868.
- H+ + Oxaloacetate -> CO2 + Pyruvate in the cytosol. oxaloacetate carboxy-lyase (pyruvate-forming) (EC 1.1.1.40), encoded by sp_Q9KWU4_Q9KWU4 or sp_O34389_O34389 or sp_O34962_O34962 or sp_P45868_P45868 or sp_P54572_P54572.

D-malate degradation
- NAD + D-Malate -> CO2 + Pyruvate + NADH in the cytosol. (R)-Malate:NAD+ oxidoreductase (decarboxylating) (EC 1.1.1.83), encoded by sp_P05645_P05645 or sp_P42958_P42958.

gentisate degradation II
- NAD + D-Malate -> CO2 + Pyruvate + NADH in the cytosol. (R)-Malate:NAD+ oxidoreductase (decarboxylating) (EC 1.1.1.83), encoded by sp_P05645_P05645 or sp_P42958_P42958.
- D-Malate <-> H2O + Maleate in the cytosol. (R)-Malate hydro-lyase (EC 4.2.1.31), encoded by sp_P80858_P80858.

D-serine degradation
- D-Serine -> Pyruvate + NH3 in the cytosol. D-serine ammonia-lyase (EC 4.3.1.18, 4.2.1.14), encoded by sp_P54555_P54555.

2-aminoethylphosphonate degradation I
- NAD + CoA + Acetaldehyde <-> H+ + NADH + Acetyl-CoA in the cytosol. acetaldehyde:NAD+ oxidoreductase (CoA-acetylating) (EC 1.2.1.10), no gene assigned.
- NAD + CoA + Butanal <-> H+ + NADH + Butyryl-CoA in the cytosol. butanal:NAD+ oxidoreductase (CoA-acylating) (EC 1.2.1.10), no gene assigned.

2-hydroxypenta-2,4-dienoate degradation
- NAD + CoA + Acetaldehyde <-> H+ + NADH + Acetyl-CoA in the cytosol. acetaldehyde:NAD+ oxidoreductase (CoA-acetylating) (EC 1.2.1.10), no gene assigned.
- NAD + CoA + Butanal <-> H+ + NADH + Butyryl-CoA in the cytosol. butanal:NAD+ oxidoreductase (CoA-acylating) (EC 1.2.1.10), no gene assigned.

L-threonine degradation IV
- NAD + CoA + Acetaldehyde <-> H+ + NADH + Acetyl-CoA in the cytosol. acetaldehyde:NAD+ oxidoreductase (CoA-acetylating) (EC 1.2.1.10), no gene assigned.
- NAD + CoA + Butanal <-> H+ + NADH + Butyryl-CoA in the cytosol. butanal:NAD+ oxidoreductase (CoA-acylating) (EC 1.2.1.10), no gene assigned.

triethylamine degradation
- NAD + CoA + Acetaldehyde <-> H+ + NADH + Acetyl-CoA in the cytosol. acetaldehyde:NAD+ oxidoreductase (CoA-acetylating) (EC 1.2.1.10), no gene assigned.
- NAD + CoA + Butanal <-> H+ + NADH + Butyryl-CoA in the cytosol. butanal:NAD+ oxidoreductase (CoA-acylating) (EC 1.2.1.10), no gene assigned.

sulfoacetaldehyde degradation IV
- NAD + CoA + Acetaldehyde <-> H+ + NADH + Acetyl-CoA in the cytosol. acetaldehyde:NAD+ oxidoreductase (CoA-acetylating) (EC 1.2.1.10), no gene assigned.
- NAD + CoA + Butanal <-> H+ + NADH + Butyryl-CoA in the cytosol. butanal:NAD+ oxidoreductase (CoA-acylating) (EC 1.2.1.10), no gene assigned.

methanogenesis from acetate
- Phosphate + Acetyl-CoA <-> CoA + Acetylphosphate in the cytosol. acetyl-CoA:phosphate acetyltransferase (EC 2.3.1.8), encoded by sp_P39646_P39646.
- ATP + Acetate <-> ADP + Acetylphosphate in the cytosol. ATP:acetate phosphotransferase (EC 2.7.2.1), encoded by sp_P37877_P37877.

acetate and ATP formation from acetyl-CoA I
- Phosphate + Acetyl-CoA <-> CoA + Acetylphosphate in the cytosol. acetyl-CoA:phosphate acetyltransferase (EC 2.3.1.8), encoded by sp_P39646_P39646.
- ATP + Acetate <-> ADP + Acetylphosphate in the cytosol. ATP:acetate phosphotransferase (EC 2.7.2.1), encoded by sp_P37877_P37877.

sulfoacetaldehyde degradation I
- Phosphate + Acetyl-CoA <-> CoA + Acetylphosphate in the cytosol. acetyl-CoA:phosphate acetyltransferase (EC 2.3.1.8), encoded by sp_P39646_P39646.
- Phosphate + Sulfoacetaldehyde -> Acetylphosphate + Sulfite in the cytosol. acetyl-phosphate:sulfite S-acetyltransferase (acyl-phosphate hydrolysing, 2-oxoethyl-forming) (EC 2.3.3.15, 4.4.1.12), encoded by sp_P37251_P37251.

pyruvate fermentation to acetate II
- Phosphate + Acetyl-CoA <-> CoA + Acetylphosphate in the cytosol. acetyl-CoA:phosphate acetyltransferase (EC 2.3.1.8), encoded by sp_P39646_P39646.
- ATP + Acetate <-> ADP + Acetylphosphate in the cytosol. ATP:acetate phosphotransferase (EC 2.7.2.1), encoded by sp_P37877_P37877.

sulfolactate degradation II
- Phosphate + Acetyl-CoA <-> CoA + Acetylphosphate in the cytosol. acetyl-CoA:phosphate acetyltransferase (EC 2.3.1.8), encoded by sp_P39646_P39646.
- Phosphate + Sulfoacetaldehyde -> Acetylphosphate + Sulfite in the cytosol. acetyl-phosphate:sulfite S-acetyltransferase (acyl-phosphate hydrolysing, 2-oxoethyl-forming) (EC 2.3.3.15, 4.4.1.12), encoded by sp_P37251_P37251.

polyhydroxybutanoate biosynthesis
- 2 Acetyl-CoA <-> CoA + Acetoacetyl-CoA in the cytosol. Acetyl-CoA:acetyl-CoA C-acetyltransferase (EC 2.3.1.16, 2.3.1.9), encoded by sp_O32177_O32177 or sp_P45855_P45855.
- Acetyl-CoA + Butyryl-CoA <-> CoA + 3-Oxohexanoyl-CoA in the cytosol. butanoyl-CoA:acetyl-CoA C-butanoyltransferase (EC 2.3.1.9, 2.3.1.16), encoded by (sp_O32177_O32177 and sp_P45855_P45855) or sp_O07618_O07618.

L-alanine degradation II (to D-lactate)
- H2O + NAD + L-Glutamate <-> H+ + NH3 + NADH + 2-Oxoglutarate in the cytosol. L-Glutamate:NAD+ oxidoreductase (deaminating) (EC 1.4.1.3), encoded by sp_P39633_P39633 or sp_P50735_P50735.

L-glutamate degradation I
- H2O + NAD + L-Glutamate <-> H+ + NH3 + NADH + 2-Oxoglutarate in the cytosol. L-Glutamate:NAD+ oxidoreductase (deaminating) (EC 1.4.1.3), encoded by sp_P39633_P39633 or sp_P50735_P50735.

L-glutamate biosynthesis II
- H2O + NAD + L-Glutamate <-> H+ + NH3 + NADH + 2-Oxoglutarate in the cytosol. L-Glutamate:NAD+ oxidoreductase (deaminating) (EC 1.4.1.3), encoded by sp_P39633_P39633 or sp_P50735_P50735.
- H2O + L-Glutamate + NADP <-> H+ + NH3 + 2-Oxoglutarate + NADPH in the cytosol. L-Glutamate:NADP+ oxidoreductase (deaminating) (EC 1.4.1.4), encoded by sp_O34399_O34399 and (sp_P39633_P39633 or sp_P50735_P50735) and sp_P39812_P39812.

L-glutamate degradation X
- H2O + NAD + L-Glutamate <-> H+ + NH3 + NADH + 2-Oxoglutarate in the cytosol. L-Glutamate:NAD+ oxidoreductase (deaminating) (EC 1.4.1.3), encoded by sp_P39633_P39633 or sp_P50735_P50735.
- H2O + L-Glutamate + NADP <-> H+ + NH3 + 2-Oxoglutarate + NADPH in the cytosol. L-Glutamate:NADP+ oxidoreductase (deaminating) (EC 1.4.1.4), encoded by sp_O34399_O34399 and (sp_P39633_P39633 or sp_P50735_P50735) and sp_P39812_P39812.

ethene biosynthesis IV (engineered)
- H2O + NAD + L-Glutamate <-> H+ + NH3 + NADH + 2-Oxoglutarate in the cytosol. L-Glutamate:NAD+ oxidoreductase (deaminating) (EC 1.4.1.3), encoded by sp_P39633_P39633 or sp_P50735_P50735.

L-glutamate biosynthesis III
- H2O + L-Glutamate + NADP <-> H+ + NH3 + 2-Oxoglutarate + NADPH in the cytosol. L-Glutamate:NADP+ oxidoreductase (deaminating) (EC 1.4.1.4), encoded by sp_O34399_O34399 and (sp_P39633_P39633 or sp_P50735_P50735) and sp_P39812_P39812.

5-oxo-L-proline metabolism
- 2 H2O + ATP + 5-Oxoproline -> Phosphate + H+ + ADP + L-Glutamate in the cytosol. 5-oxo-L-proline amidohydrolase (ATP-hydrolysing) (EC 3.5.2.9), encoded by sp_P42963_P42963 and sp_Q7WY77_Q7WY77.

L-glutamine degradation I
- H2O + L-Glutamine -> NH3 + L-Glutamate in the cytosol. L-Glutamine amidohydrolase (EC 3.5.1.38, 3.5.1.2), encoded by (sp_O07637_O07637 or sp_O31465_O31465) and sp_O34565_O34565 and sp_P12041_P12041 and sp_P37528_P37528.
- H2O + D-Glutamine -> NH3 + D-Glutamate in the cytosol. D-Glutamine amidohydrolase (EC 3.5.1.38, 3.5.1.2), encoded by (sp_O07637_O07637 or sp_O31465_O31465) and sp_O34565_O34565 and sp_P12041_P12041 and sp_P37528_P37528.

L-glutamate biosynthesis I
- H2O + L-Glutamine -> NH3 + L-Glutamate in the cytosol. L-Glutamine amidohydrolase (EC 3.5.1.38, 3.5.1.2), encoded by (sp_O07637_O07637 or sp_O31465_O31465) and sp_O34565_O34565 and sp_P12041_P12041 and sp_P37528_P37528.
- H2O + D-Glutamine -> NH3 + D-Glutamate in the cytosol. D-Glutamine amidohydrolase (EC 3.5.1.38, 3.5.1.2), encoded by (sp_O07637_O07637 or sp_O31465_O31465) and sp_O34565_O34565 and sp_P12041_P12041 and sp_P37528_P37528.

trans-4-hydroxy-L-proline degradation II
- H2O + NADP + 2,5-Dioxopentanoate <-> 2 H+ + 2-Oxoglutarate + NADPH in the cytosol. 2,5-dioxopentanoate:NADP+ 5-oxidoreductase (EC 1.2.1.26), encoded by sp_O06478_O06478 or sp_O34660_O34660 or sp_P39616_P39616 or sp_P39634_P39634 or sp_P42236_P42236 or sp_P42412_P42412 or sp_P46329_P46329 or sp_P71016_P71016 or sp_P94358_P94358 or sp_P94391_P94391 or sp_P94428_P94428.

L-arabinose degradation III
- H2O + NADP + 2,5-Dioxopentanoate <-> 2 H+ + 2-Oxoglutarate + NADPH in the cytosol. 2,5-dioxopentanoate:NADP+ 5-oxidoreductase (EC 1.2.1.26), encoded by sp_O06478_O06478 or sp_O34660_O34660 or sp_P39616_P39616 or sp_P39634_P39634 or sp_P42236_P42236 or sp_P42412_P42412 or sp_P46329_P46329 or sp_P71016_P71016 or sp_P94358_P94358 or sp_P94391_P94391 or sp_P94428_P94428.
- L-Arabinonate -> H2O + 2-Dehydro-3-deoxy-L-pentonate in the cytosol. L-Arabinonate hydro-lyase (EC 4.2.1.25), encoded by sp_P51785_P51785.

D-arabinose degradation III
- H2O + NADP + 2,5-Dioxopentanoate <-> 2 H+ + 2-Oxoglutarate + NADPH in the cytosol. 2,5-dioxopentanoate:NADP+ 5-oxidoreductase (EC 1.2.1.26), encoded by sp_O06478_O06478 or sp_O34660_O34660 or sp_P39616_P39616 or sp_P39634_P39634 or sp_P42236_P42236 or sp_P42412_P42412 or sp_P46329_P46329 or sp_P71016_P71016 or sp_P94358_P94358 or sp_P94391_P94391 or sp_P94428_P94428.
- D-Arabinonate -> H2O + 2-Dehydro-3-deoxy-D-xylonate in the cytosol. D-Arabinonate hydro-lyase (EC 4.2.1.5), encoded by sp_O34673_O34673 or sp_P42240_P42240.

D-galacturonate degradation II
- H+ + 5-Dehydro-4-deoxy-D-glucarate -> H2O + CO2 + 2,5-Dioxopentanoate in the cytosol. 5-Dehydro-4-deoxy-D-glucarate hydro-lyase (decarboxylating) (EC 4.2.1.41), encoded by sp_P42235_P42235.
- H2O + NADP + 2,5-Dioxopentanoate <-> 2 H+ + 2-Oxoglutarate + NADPH in the cytosol. 2,5-dioxopentanoate:NADP+ 5-oxidoreductase (EC 1.2.1.26), encoded by sp_O06478_O06478 or sp_O34660_O34660 or sp_P39616_P39616 or sp_P39634_P39634 or sp_P42236_P42236 or sp_P42412_P42412 or sp_P46329_P46329 or sp_P71016_P71016 or sp_P94358_P94358 or sp_P94391_P94391 or sp_P94428_P94428.

D-glucuronate degradation II
- H+ + 5-Dehydro-4-deoxy-D-glucarate -> H2O + CO2 + 2,5-Dioxopentanoate in the cytosol. 5-Dehydro-4-deoxy-D-glucarate hydro-lyase (decarboxylating) (EC 4.2.1.41), encoded by sp_P42235_P42235.
- H2O + NADP + 2,5-Dioxopentanoate <-> 2 H+ + 2-Oxoglutarate + NADPH in the cytosol. 2,5-dioxopentanoate:NADP+ 5-oxidoreductase (EC 1.2.1.26), encoded by sp_O06478_O06478 or sp_O34660_O34660 or sp_P39616_P39616 or sp_P39634_P39634 or sp_P42236_P42236 or sp_P42412_P42412 or sp_P46329_P46329 or sp_P71016_P71016 or sp_P94358_P94358 or sp_P94391_P94391 or sp_P94428_P94428.